Valine, leucine and isoleucine degradation in Corynebacterium imitans
Subsystem of KBase model GCF_000739455.1, a genome-scale metabolic model of Corynebacterium imitans. It holds 9 reactions and 5 genes.
The model file names no subsystems; reactions are grouped by the subsystem or pathway that their identifiers have in BiGG, VMH, KEGG or MetaCyc, so a group may be only a fragment of its pathway.

- H2O + (S)-3-Hydroxyisobutyryl-CoA => CoA + H+ + 3-Hydroxyisobutyrate in the cytosol. (S)-3-Hydroxyisobutyryl-CoA hydrolase (EC 3.1.2.4), encoded by CIMIT_RS03630. KEGG R05064.
- NAD + 2-methyl-3-hydroxy-butyryl-CoA <=> NADH + H+ + 2-Methylacetoacetyl-CoA in the cytosol. (2S,3S)-3-hydroxy-2-methylbutanoyl-CoA:NAD+ oxidoreductase (EC 1.1.1.178, 1.1.1.35), encoded by CIMIT_RS11590. KEGG R04203.
- Acetyl-CoA + Propionyl-CoA <=> CoA + 2-Methylacetoacetyl-CoA in the cytosol. acetyl-CoA:propanoyl-CoA 2-C-acetyltransferase (EC 2.3.1.16, 2.3.1.9), encoded by CIMIT_RS10850. KEGG R00927.
- Dihydrolipoamide + Isobutyryl-CoA <=> CoA + S-(2-Methylpropionyl)-dihydrolipoamide in the cytosol. 2-methylpropanoyl-CoA:enzyme N6-(dihydrolipoyl)lysine S-(2-methylpropanoyl)transferase (EC 2.3.1.168), encoded by CIMIT_RS08220. KEGG R02662.
- 2-Oxoglutarate + L-Isoleucine <=> L-Glutamate + 3MOP in the cytosol. L-Isoleucine:2-oxoglutarate aminotransferase (EC 2.6.1.42), encoded by CIMIT_RS08205. KEGG R02199.
- 2-Oxoglutarate + L-Valine <=> L-Glutamate + 3-Methyl-2-oxobutanoate in the cytosol. L-Valine:2-oxoglutarate aminotransferase (EC 2.6.1.42, 2.6.1.6), encoded by CIMIT_RS08205. KEGG R01214.
- 2-Oxoglutarate + L-Leucine <=> L-Glutamate + 4MOP in the cytosol. L-Leucine:2-oxoglutarate aminotransferase (EC 2.6.1.42, 2.6.1.6, 2.6.1.67), encoded by CIMIT_RS08205. KEGG R01090.
- Dihydrolipoamide + Isovaleryl-CoA <=> CoA + S-(3-Methylbutanoyl)-dihydrolipoamide-E in the cytosol. 3-methylbutanoyl-CoA:enzyme N6-(dihydrolipoyl)lysine S-(3-methylbutanoyl)transferase (EC 2.3.1.168), encoded by CIMIT_RS08220. KEGG R04097.
- Dihydrolipoamide + 2-Methylbutyryl-CoA <=> CoA + S-(2-Methylbutanoyl)-dihydrolipoamide-E in the cytosol. (S)-2-methylbutanoyl-CoA:enzyme N6-(dihydrolipoyl)lysine S-(2-methylbutanoyl)transferase (EC 2.3.1.168), encoded by CIMIT_RS08220. KEGG R03174.